Alcanivorax-pacificus (paromita98/RECONSTRUCTION-OF-GENOME-SCALE-METABOLIC-MODEL): aspirin triggered resolvin D biosynthesis
Organism: Isoalcanivorax pacificus
25 reactions.

reaction | equation | compartment | EC | gene rule | PMID
rxn05965_c0: Phosphatidylcholine 2-acylhydrolase | H2O + Lecithin <=> H+ + Carboxylic acid + 2-Lysolecithin | cytosol | 3.1.1.4 | - | -
rxn07256_c0: Plasmenylethanolamine 2-acylhydrolase | H2O + Plasmenylethanolamine <=> H+ + Carboxylic acid + 1-Alkenylglycerophosphoethanolamine | cytosol | 3.1.1.4 | - | -
rxn07264_c0: Plasmanylcholine 2-acylhydrolase | H2O + 1-Radyl-2-acyl-sn-glycero-3-phosphocholine <=> H+ + Carboxylic acid + 1-Alkyl-sn-glycero-3-phosphocholine | cytosol | 3.1.1.4 | - | -
rxn11977_c0: Plasmenylcholine 2-acylhydrolase | H2O + Plasmenylcholine <=> H+ + Carboxylic acid + 1-Alkenylglycerophosphocholine | cytosol | 3.1.1.4 | - | -
rxn06312_c0: Plasmenylcholine 2-acylhydrolase | H2O + Plasmenylcholine <=> H+ + 1-Alkenylglycerophosphocholine + Alkanate | cytosol | 3.1.1.4 | - | -
rxn09144_c0: Phospholipase A2 (phosphatidate, n-C12:0) (periplasm) | H2O + 1,2-didodecanoyl-sn-glycerol 3-phosphate => 2 H+ + ddca + 1-dodecanoyl-sn-glycerol 3-phosphate | cytosol | 3.1.1.4 | - | -
rxn09145_c0: Phospholipase A2 (phosphatidate, n-C14:0) (periplasm) | H2O + 1,2-ditetradecanoyl-sn-glycerol 3-phosphate => 2 H+ + Myristic acid + 1-tetradecanoyl-sn-glycerol 3-phosphate | cytosol | 3.1.1.4 | - | -
rxn09146_c0: Phospholipase A2 (phosphatidate, n-C14:1) (periplasm) | H2O + 1,2-ditetradec-7-enoyl-sn-glycerol 3-phosphate => H+ + 1-tetradec-7-enoyl-sn-glycerol 3-phosphate + tetradecenoate | cytosol | 3.1.1.4 | - | -
rxn09147_c0: Phospholipase A2 (phosphatidate, n-C16:0) (periplasm) | H2O + 1,2-dihexadecanoyl-sn-glycerol 3-phosphate => H+ + Palmitate + 1-hexadecanoyl-sn-glycerol 3-phosphate | cytosol | 3.1.1.4 | - | -
rxn09148_c0: Phospholipase A2 (phosphatidate, n-C16:1) (periplasm) | H2O + 1,2-dihexadec-9-enoyl-sn-glycerol 3-phosphate => H+ + 1-hexadec-9-enoyl-sn-glycerol 3-phosphate + hexadecenoate | cytosol | 3.1.1.4 | - | -
rxn09149_c0: Phospholipase A2 (phosphatidate, n-C18:0) (periplasm) | H2O + 1,2-dioctadecanoyl-sn-glycerol 3-phosphate => 2 H+ + 1-octadecanoyl-sn-glycerol 3-phosphate + ocdca | cytosol | 3.1.1.4 | - | -
rxn09150_c0: Phospholipase A2 (phosphatidate, n-C18:1) (periplasm) | H2O + 1,2-dioctadec-11-enoyl-sn-glycerol 3-phosphate => H+ + 1-octadec-11-enoyl-sn-glycerol 3-phosphate + octadecenoate | cytosol | 3.1.1.4 | - | -
rxn09151_c0: Phospholipase A2 (phosphatidylethanolamine, n-C12:0) (periplasm) | H2O + phosphatidylethanolamine didodecanoyl => H+ + ddca + 1-Acyl-sn-glycero-3-phosphoethanolamine dodecanoyl | cytosol | 3.1.1.4 | - | -
rxn09152_c0: Phospholipase A2 (phosphatidylethanolamine, n-C14:0) (periplasm) | H2O + phosphatidylethanolamine ditetradecanoyl => H+ + Myristic acid + 1-Acyl-sn-glycero-3-phosphoethanolamine tetradecanoyl | cytosol | 3.1.1.4 | - | -
rxn09153_c0: Phospholipase A2 (phosphatidylethanolamine, n-C14:1) (periplasm) | H2O + phosphatidylethanolamine ditetradec-7-enoyl => H+ + tetradecenoate + 1-Acyl-sn-glycero-3-phosphoethanolamine tetradec-7-enoyl | cytosol | 3.1.1.4 | - | -
rxn09154_c0: Phospholipase A2 (phosphatidylethanolamine, n-C16:0) (periplasm) | H2O + phosphatidylethanolamine dihexadecanoyl => H+ + Palmitate + 1-Acyl-sn-glycero-3-phosphoethanolamine hexadecanoyl | cytosol | 3.1.1.4 | - | -
rxn09155_c0: Phospholipase A2 (phosphatidylethanolamine, n-C16:1) (periplasm) | H2O + phosphatidylethanolamine dihexadec-9enoyl => H+ + hexadecenoate + 1-Acyl-sn-glycero-3-phosphoethanolamine hexadec-9-enoyl | cytosol | 3.1.1.4 | - | -
rxn09157_c0: Phospholipase A2 (phosphatidylethanolamine, n-C18:1) (periplasm) | H2O + phosphatidylethanolamine dioctadec-11-enoyl => H+ + octadecenoate + L-2-Lysophosphatidylethanolamine | cytosol | 3.1.1.4 | - | -
rxn09158_c0: Phospholipase A2 (phosphatidylglycerol, n-C12:0) (periplasm) | H2O + Phosphatidylglycerol didodecanoyl => H+ + ddca + 1-Acyl-sn-glycero-3-phosphoglycerol dodecanoyl | cytosol | 3.1.1.4 | - | -
rxn09159_c0: Phospholipase A2 (phosphatidylglycerol, n-C14:0) (periplasm) | H2O + Phosphatidylglycerol ditetradecanoyl => H+ + Myristic acid + 1-Acyl-sn-glycero-3-phosphoglycerol tetradecanoyl | cytosol | 3.1.1.4 | - | -
rxn09160_c0: Phospholipase A2 (phosphatidylglycerol, n-C14:1) (periplasm) | H2O + Phosphatidylglycerol ditetradec-7-enoyl => H+ + tetradecenoate + 1-Acyl-sn-glycero-3-phosphoglycerol tetradec-7-enoyl | cytosol | 3.1.1.4 | - | -
rxn09161_c0: Phospholipase A2 (phosphatidylglycerol, n-C16:0) (periplasm) | H2O + Phosphatidylglycerol dihexadecanoyl => H+ + Palmitate + 1-Acyl-sn-glycero-3-phosphoglycerol hexadecanoyl | cytosol | 3.1.1.4 | - | -
rxn09162_c0: Phospholipase A2 (phosphatidylglycerol, n-C16:1) (periplasm) | H2O + Phosphatidylglycerol dihexadec-9-enoyl => H+ + hexadecenoate + 1-Acyl-sn-glycero-3-phosphoglycerol hexadec-9-enoyl | cytosol | 3.1.1.4 | - | -
rxn09163_c0: Phospholipase A2 (phosphatidylglycerol, n-C18:0) (periplasm) | H2O + Phosphatidylglycerol dioctadecanoyl => H+ + ocdca + 1-Acyl-sn-glycero-3-phosphoglycerol octadecanoyl | cytosol | 3.1.1.4 | - | -
rxn09164_c0: Phospholipase A2 (phosphatidylglycerol, n-C18:1) (periplasm) | H2O + Phosphatidylglycerol dioctadec-11-enoyl => H+ + octadecenoate + 1-Acyl-sn-glycero-3-phosphoglycerol octadec-11-enoyl | cytosol | 3.1.1.4 | - | -